Pantothenate and CoA biosynthesis in Prevotella sp. CAG:604 (metagenomic species pangenome msp_0091)
Subsystem of Gut microbiome atlas model msp_0091, a genome-scale metabolic model of Prevotella sp. CAG:604 (metagenomic species pangenome msp_0091). It holds 13 reactions.
The model file names no subsystems; reactions are grouped by the subsystem or pathway that their identifiers have in BiGG, VMH, KEGG or MetaCyc, so a group may be only a fragment of its pathway.

- 2 Pyruvate + H+ => CO2 + ALCTT in the cytosol. 2-Acetolactate pyruvate-lyase (carboxylating) (EC 2.2.1.6, 4.1.3.18), no gene assigned.
- NADPH + H+ + ALCTT => NADP + 2,3-Dihydroxy-isovalerate in the cytosol. 2,3-Dihydroxy-3-methylbutanoate:NADP+ oxidoreductase (isomerizing) (EC 1.1.1.86), no gene assigned.
- 2,3-Dihydroxy-isovalerate => H2O + 3-Methyl-2-oxobutanoate in the cytosol. 2,3-Dihydroxy-3-methylbutanoate hydro-lyase (EC 4.2.1.9), no gene assigned.
- H2O + 3-Methyl-2-oxobutanoate + 5-10-Methylenetetrahydrofolate <=> Tetrahydrofolate + 2-Dehydropantoate in the cytosol. 5,10-Methylenetetrahydrofolate:3-methyl-2-oxobutanoate (EC 2.1.2.11), no gene assigned.
- ATP + Pantetheine => ADP + Phosphopantetheine in the cytosol. ATP:pantothenate 4'-phosphotransferase (EC 2.7.1.33, 2.7.1.34), no gene assigned.
- ATP + Phosphopantetheine <=> PPi + Dephospho-CoA in the cytosol. ATP:pantetheine-4'-phosphate adenylyltransferase (EC 2.7.7.3), no gene assigned.
- ATP + Dephospho-CoA => ADP + CoA in the cytosol. ATP:dephospho-CoA 3'-phosphotransferase (EC 2.7.1.24), no gene assigned.
- H2O + Dephospho-CoA => AMP + Phosphopantetheine in the cytosol. Dephospho-CoA nucleotidohydrolase (EC 3.6.1.9), no gene assigned.
- ATP + N-Pantothenoylcysteine <=> ADP + (R)-4'-Phosphopantothenoyl-L-cysteine in the cytosol. ATP:pantothenate 4'-phosphotransferase (EC 2.7.1.33), no gene assigned.
- H+ + (R)-4'-Phosphopantothenoyl-L-cysteine => CO2 + Phosphopantetheine in the cytosol. N-[(R)-4'-Phosphopantothenoyl]-L-cysteine carboxy-lyase (EC 4.1.1.36), no gene assigned.
- CoA + apo-ACP => Adenosine 3-5-bisphosphate + ACP in the cytosol. CoA:apo-[acyl-carrier-protein] pantetheinephosphotransferase (EC 2.7.8.7), no gene assigned.
- ATP + PAN => ADP + 4-phosphopantothenate in the cytosol. ATP:pantothenate 4'-phosphotransferase (EC 2.7.1.33), no gene assigned.
- CTP + L-Cysteine + 4-phosphopantothenate => PPi + CMP + (R)-4'-Phosphopantothenoyl-L-cysteine in the cytosol. phosphopantothenate-cysteine ligase (EC 6.3.2.5), no gene assigned.